One subsystem of AGORA2 Staphylococcus aureus subsp aureus CIGC345D, a genome-scale metabolic model of Staphylococcus aureus subsp aureus CIGC345D, version 2.01: 5 reactions and 6 genes.

- L-alanine + proton + Pimeloyl-CoA <-> 8-Amino-7-oxononanoate + Carbon dioxide + Coenzyme A in the cytosol. 8-amino-7-oxononanoate synthase (EC 2.3.1.47), no gene assigned.
- 8-Amino-7-oxononanoate + S-Adenosyl-L-methionine <-> S-Adenosyl-4-methylthio-2-oxobutanoate + 7,8-Diaminononanoate in the cytosol. adenosylmethionine-8-amino-7-oxononanoate transaminase (EC 2.6.1.62), encoded by 931457.3.269.peg.
- ATP + Carbon dioxide + 7,8-Diaminononanoate -> ADP + Dethiobiotin + 3 proton + hydrogenphosphate in the cytosol. dethiobiotin synthase (EC 6.3.3.3), encoded by 931457.3.270.peg.
- S-Adenosyl-L-methionine + Dethiobiotin + Sulfur -> Biotin + 5-Deoxyadenosine + proton + L-methionine in the cytosol. Biotin synthase (EC 2.8.1.6), encoded by 931457.3.268.peg.
- Holocarboxylase (biotin covalent bound to Lys residue of apoC) + ATP + Bicarbonate -> ADP + Carboxybiotin-carboxyl-carrier protein + proton + hydrogenphosphate in the cytosol. biotin-carboxyl-carrier-protein:carbon-dioxide ligase (ADP-forming), encoded by DH57_RS13390 and DH57_RS13740 and unknown gene and DH57_RS13735.

Subsystem: Biotin metabolism